Leukotriene metabolism in Homo sapiens
Subsystem of NCI_H226 (SysBioChalmers/EnzymeConstrained_humanModels), a genome-scale metabolic model of Homo sapiens. It holds 133 reactions and 109 genes.

1. HMR_1080, EC 3.3.2.6, 3.4.11.6
   H2O + leukotriene A4 → leukotriene B4  (cytosol)
   Genes: LTA4H or RNPEP
   Evidence: PMID 6490615, 2995393

2. HMR_1100, EC 1.1.1.184
   leukotriene B4 + NAD+ → 12-keto-LTB4 + H+ + NADH  (cytosol)
   Genes: DHRS4 or CBR1 or CBR3
   Evidence: PMID 9862787, 11368003, 9799565

3. HMR_1119, EC 2.5.1.18
   12-keto-LTB4 + GSH ⇌ 12-oxo-c-LTB3  (cytosol)
   Genes: GSTP1 or GSTZ1 or GSTM3 or MGST3 or PTGES or GSTO1 or GSTM4 or GSTK1
   Evidence: PMID 8244977

4. HMR_1123, EC 1.1.1.184
   10,11-dihydro-12R-hydroxy-LTC4 + NADP+ ⇌ 12-oxo-c-LTB3 + H+ + NADPH  (cytosol)
   Genes: DHRS4 or CBR1 or CBR3
   Evidence: PMID 8244977

5. HMR_1228, EC 1.3.1.-
   12-keto-LTB4 + H+ + NADH → 10,11-dihydro-12-oxo-LTB4 + NAD+  (cytosol)
   Genes: PTGR1 or HSD17B12
   Evidence: PMID 9862787, 8244977

6. HMR_1231, EC 1.1.1.184
   10,11-dihydro-12-oxo-LTB4 + H+ + NADPH → 10,11-dihydro-LTB4 + NADP+  (cytosol)
   Genes: DHRS4 or CBR1 or CBR3
   Evidence: PMID 9862787, 8244977

7. HMR_1263, EC 6.2.1.3
   10,11-dihydro-LTB4-CoA + AMP + PPi ⇌ 10,11-dihydro-LTB4 + ATP + CoA  (cytosol)
   Genes: ACSL4 or ACSL3 or ACSL1
   Evidence: PMID 9784915

8. Carbonyl Reductase (NADPH) (HMR_1280), EC 1.1.1.184
   10,11-dihydro-12-epi-LTB4 + NADP+ ⇌ 10,11-dihydro-12-oxo-LTB4 + H+ + NADPH  (cytosol)
   Genes: DHRS4 or CBR1 or CBR3

9. Leukotriene-C4 Synthase (HMR_1081), EC 4.4.1.20
   GSH + leukotriene A4 → leukotriene C4  (cytosol)
   Genes: LTC4S
   Evidence: PMID 8052639, 7937884

10. HMR_4796, EC 2.3.2.2
   H2O + leukotriene C4 → glutamate + LTD4  (cytosol)
   Genes: GGT5
   Evidence: PMID 1968061

11. Gamma-Glutamyltransferase (HMR_1084), EC 2.3.2.2
   H+ + leukotriene C4 → 5-L-gamma-glutamyl + LTD4  (extracellular)
   Genes: GGT5
   Evidence: PMID 6122208

12. HMR_1088, EC 2.3.1.-
   CoA + H+ + N-acetyl-LTE4 ⇌ acetyl-CoA + leukotriene E4  (cytosol)
   Genes: ZDHHC6 or LPCAT2 or NAT14 or SH3GLB1 or ZDHHC8 or NAA10 or PORCN or PLA2G15 or ZDHHC2 or YKT6 or NAT9 or NAA40 or LPCAT3 or NAA50 or NAA60 or LPGAT1 or MBOAT7 or NAT10 or ZDHHC4 or ESCO1 or MBOAT2 or LIPT1 or LPCAT1 or ZDHHC7 or ZDHHC5 or ZDHHC1 or ZDHHC12 or ZDHHC3 or ZDHHC16 or ESCO2 or LCLAT1 or NAA20 or ZDHHC24 or ZDHHC14 or ZDHHC21 or LPCAT4 or ZDHHC13 or ZDHHC20 or ZDHHC23 or ZDHHC17 or ZDHHC9 or ZDHHC11 or ZDHHC18 or NAA80
   Evidence: PMID 9870464, 9755286, 10833489, 9526099

13. HMR_1091, EC 2.3.1.-
   CoA + H+ + N-acetyl-LTE4 ⇌ acetyl-CoA + leukotriene E4  (nucleus)
   Genes: ZDHHC6 or LPCAT2 or NAT14 or SH3GLB1 or ZDHHC8 or NAA10 or PORCN or PLA2G15 or ZDHHC2 or YKT6 or NAT9 or NAA40 or LPCAT3 or NAA50 or NAA60 or LPGAT1 or MBOAT7 or NAT10 or ZDHHC4 or ESCO1 or MBOAT2 or LIPT1 or LPCAT1 or ZDHHC7 or ZDHHC5 or ZDHHC1 or ZDHHC12 or ZDHHC3 or ZDHHC16 or ESCO2 or LCLAT1 or NAA20 or ZDHHC24 or ZDHHC14 or ZDHHC21 or LPCAT4 or ZDHHC13 or ZDHHC20 or ZDHHC23 or ZDHHC17 or ZDHHC9 or ZDHHC11 or ZDHHC18 or NAA80
   Evidence: PMID 9870464, 9755286, 10833489, 9526099

14. HMR_1098, EC 1.1.1.-
   13,14-dihydro-15-oxo-lipoxin A4 + NADP+ ⇌ 15-oxo-lipoxin A4 + H+ + NADPH  (cytosol)
   Genes: HSD17B14 or HSD3B7 or DHRS2 or HTATIP2 or RDH10 or CBR4 or CTBP1 or RDH13 or BDH2 or HSD11B1L or WWOX or ADH5 or HSD17B11 or HSD17B8 or RDH14
   Evidence: PMID 10837478

15. HMR_1101, EC 1.1.1.184
   leukotriene B4 + NAD+ → 12-keto-LTB4 + H+ + NADH  (mitochondria)
   Genes: DHRS4 or CBR1 or CBR3
   Evidence: PMID 9862787, 11368003, 9799565

16. HMR_1120, EC 2.5.1.18
   12-keto-LTB4 + GSH ⇌ 12-oxo-c-LTB3  (mitochondria)
   Genes: GSTP1 or GSTZ1 or GSTM3 or MGST3 or PTGES or GSTO1 or GSTM4 or GSTK1
   Evidence: PMID 8244977

17. HMR_1124, EC 1.1.1.184
   10,11-dihydro-12R-hydroxy-LTC4 + NADP+ ⇌ 12-oxo-c-LTB3 + H+ + NADPH  (mitochondria)
   Genes: DHRS4 or CBR1 or CBR3
   Evidence: PMID 8244977

18. HMR_1229, EC 1.3.1.-
   12-keto-LTB4 + H+ + NADH → 10,11-dihydro-12-oxo-LTB4 + NAD+  (mitochondria)
   Genes: PTGR1 or HSD17B12
   Evidence: PMID 9862787, 8244977

19. HMR_1232, EC 1.1.1.184
   10,11-dihydro-12-oxo-LTB4 + H+ + NADPH → 10,11-dihydro-LTB4 + NADP+  (mitochondria)
   Genes: DHRS4 or CBR1 or CBR3
   Evidence: PMID 9862787, 8244977

20. HMR_1264, EC 6.2.1.3
   10,11-dihydro-LTB4-CoA + AMP + PPi ⇌ 10,11-dihydro-LTB4 + ATP + CoA  (mitochondria)
   Genes: ACSL4 or ACSL3 or ACSL1
   Evidence: PMID 9784915

21. HMR_1281, EC 1.1.1.184
   10,11-dihydro-12-epi-LTB4 + NADP+ ⇌ 10,11-dihydro-12-oxo-LTB4 + H+ + NADPH  (mitochondria)
   Genes: DHRS4 or CBR1 or CBR3

22. Carbonyl Reductase (NADPH) (HMR_1102), EC 1.1.1.184
   leukotriene B4 + NADP+ → 12-keto-LTB4 + H+ + NADPH  (mitochondria)
   Genes: DHRS4 or CBR1 or CBR3
   Evidence: PMID 7929234, 1326548

23. HMR_1103, EC 1.1.1.184
   leukotriene B4 + NAD+ → 12-keto-LTB4 + H+ + NADH  (endoplasmic reticulum)
   Genes: DHRS4 or CBR1 or CBR3
   Evidence: PMID 9862787, 11368003, 9799565

24. HMR_1121, EC 2.5.1.18
   12-keto-LTB4 + GSH ⇌ 12-oxo-c-LTB3  (endoplasmic reticulum)
   Genes: GSTP1 or GSTZ1 or GSTM3 or MGST3 or PTGES or GSTO1 or GSTM4 or GSTK1
   Evidence: PMID 8244977

25. HMR_1105, EC 1.1.1.184
   leukotriene B4 + NADP+ → 12-keto-LTB4 + H+ + NADPH  (peroxisome)
   Genes: DHRS4 or CBR1 or CBR3
   Evidence: PMID 7929234, 1326548

26. HMR_1122, EC 2.5.1.18
   12-keto-LTB4 + GSH ⇌ 12-oxo-c-LTB3  (peroxisome)
   Genes: GSTP1 or GSTZ1 or GSTM3 or MGST3 or PTGES or GSTO1 or GSTM4 or GSTK1
   Evidence: PMID 8244977

27. HMR_1125, EC 1.1.1.184
   10,11-dihydro-12R-hydroxy-LTC4 + NADP+ ⇌ 12-oxo-c-LTB3 + H+ + NADPH  (peroxisome)
   Genes: DHRS4 or CBR1 or CBR3
   Evidence: PMID 8244977

28. HMR_1230, EC 1.3.1.-
   12-keto-LTB4 + H+ + NADH → 10,11-dihydro-12-oxo-LTB4 + NAD+  (peroxisome)
   Genes: PTGR1 or HSD17B12
   Evidence: PMID 9862787, 8244977

29. HMR_1233, EC 1.1.1.184
   10,11-dihydro-12-oxo-LTB4 + H+ + NADPH → 10,11-dihydro-LTB4 + NADP+  (peroxisome)
   Genes: DHRS4 or CBR1 or CBR3
   Evidence: PMID 9862787, 8244977

30. HMR_1266, EC 6.2.1.3
   10,11-dihydro-LTB4-CoA + AMP + PPi ⇌ 10,11-dihydro-LTB4 + ATP + CoA  (peroxisome)
   Genes: ACSL4 or ACSL3 or ACSL1
   Evidence: PMID 9784915

31. HMR_1282, EC 1.1.1.184
   10,11-dihydro-12-epi-LTB4 + NADP+ ⇌ 10,11-dihydro-12-oxo-LTB4 + H+ + NADPH  (peroxisome)
   Genes: DHRS4 or CBR1 or CBR3

32. HMR_1106, EC 1.1.1.184
   leukotriene B4 + NAD+ → 12-keto-LTB4 + H+ + NADH  (peroxisome)
   Genes: DHRS4 or CBR1 or CBR3
   Evidence: PMID 9862787, 11368003, 9799565

33. HMR_1116, EC 1.1.1.184
   12-oxo-10,11-dihydro-20-COOH-LTB4 + NADP+ ⇌ 12-oxo-20-carboxy-LTB4 + H+ + NADPH  (cytosol)
   Genes: DHRS4 or CBR1 or CBR3
   Evidence: PMID 8244977, 9862787

34. HMR_1117, EC 1.1.1.184
   12-oxo-10,11-dihydro-20-COOH-LTB4 + NADP+ ⇌ 12-oxo-20-carboxy-LTB4 + H+ + NADPH  (endoplasmic reticulum)
   Genes: DHRS4 or CBR1 or CBR3
   Evidence: PMID 8244977, 9862787

35. Alcohol Dehydrogenase (HMR_1129), EC 1.1.1.1
   20-OH-LTB4 + NAD+ ⇌ 20-oxo-LTB4 + H+ + NADH  (cytosol)
   Genes: ADHFE1 or ADH6 or ADH5
   Evidence: PMID 9862787, 11368003, 9799565

36. HMR_1132, EC 1.2.1.3
   20-COOH-LTB4 + 2 H+ + NADH ⇌ 20-oxo-LTB4 + H2O + NAD+  (cytosol)
   Genes: ALDH3A2 or ALDH2 or ALDH1B1 or ALDH9A1 or ALDH7A1
   Evidence: PMID 9799565, 9862787, 11368003

37. HMR_1130, EC 1.1.1.1
   20-OH-LTB4 + NAD+ ⇌ 20-oxo-LTB4 + H+ + NADH  (mitochondria)
   Genes: ADHFE1 or ADH6 or ADH5
   Evidence: PMID 9862787, 11368003, 9799565

38. HMR_1133, EC 1.2.1.3
   20-COOH-LTB4 + 2 H+ + NADH ⇌ 20-oxo-LTB4 + H2O + NAD+  (mitochondria)
   Genes: ALDH3A2 or ALDH2 or ALDH1B1 or ALDH9A1 or ALDH7A1
   Evidence: PMID 9799565, 9862787, 11368003

39. HMR_1131, EC 1.1.1.1
   20-OH-LTB4 + NAD+ ⇌ 20-oxo-LTB4 + H+ + NADH  (endoplasmic reticulum)
   Genes: ADHFE1 or ADH6 or ADH5
   Evidence: PMID 9862787, 11368003, 9799565

40. HMR_1134, EC 1.2.1.3
   20-COOH-LTB4 + 2 H+ + NADH ⇌ 20-oxo-LTB4 + H2O + NAD+  (endoplasmic reticulum)
   Genes: ALDH3A2 or ALDH2 or ALDH1B1 or ALDH9A1 or ALDH7A1
   Evidence: PMID 9799565, 9862787, 11368003

41. HMR_1146, EC 1.1.1.184
   5-oxo-6-trans-LTB4 + H+ + NADPH ⇌ 6-trans-LTB4 + NADP+  (cytosol)
   Genes: DHRS4 or CBR1 or CBR3
   Evidence: PMID 9694844

42. HMR_1147, EC 1.1.1.184
   5-oxo-6-trans-LTB4 + H+ + NADPH ⇌ 6-trans-LTB4 + NADP+  (mitochondria)
   Genes: DHRS4 or CBR1 or CBR3
   Evidence: PMID 9694844

43. HMR_1148, EC 1.1.1.184
   5-oxo-6-trans-LTB4 + H+ + NADPH ⇌ 6-trans-LTB4 + NADP+  (peroxisome)
   Genes: DHRS4 or CBR1 or CBR3
   Evidence: PMID 9694844

44. HMR_1149
   5-oxo-6-trans-LTB4 + H+ + NADPH ⇌ 6,7-dihydro-5-oxo-LTB4 + NADP+  (cytosol)
   Genes: CYP1B1 or CYP2U1 or CYP2S1

45. HMR_1153, EC 1.14.14.1
   6,7-dihydro-5-oxo-LTB4 + H+ + NADPH ⇌ 6,7-dihydro-LTB4 + NADP+  (cytosol)
   Genes: CYP1B1 or CYP2U1 or CYP2S1
   Evidence: PMID 9694844

46. HMR_1157, EC 6.2.1.3
   5-oxo-12(R)-hydroxy-eicosa-(8E,10E,14Z)-trienoyl-CoA + AMP + PPi ⇌ 6,7-dihydro-5-oxo-LTB4 + ATP + CoA  (cytosol)
   Genes: ACSL4 or ACSL3 or ACSL1
   Evidence: PMID 9784915

47. HMR_1150
   5-oxo-6-trans-LTB4 + H+ + NADPH ⇌ 6,7-dihydro-5-oxo-LTB4 + NADP+  (mitochondria)
   Genes: CYP1B1 or CYP2U1 or CYP2S1

48. HMR_1154, EC 1.14.14.1
   6,7-dihydro-5-oxo-LTB4 + H+ + NADPH ⇌ 6,7-dihydro-LTB4 + NADP+  (mitochondria)
   Genes: CYP1B1 or CYP2U1 or CYP2S1
   Evidence: PMID 9694844

49. HMR_1158, EC 6.2.1.3
   5-oxo-12(R)-hydroxy-eicosa-(8E,10E,14Z)-trienoyl-CoA + AMP + PPi ⇌ 6,7-dihydro-5-oxo-LTB4 + ATP + CoA  (mitochondria)
   Genes: ACSL4 or ACSL3 or ACSL1
   Evidence: PMID 9784915

50. HMR_1151
   5-oxo-6-trans-LTB4 + H+ + NADPH ⇌ 6,7-dihydro-5-oxo-LTB4 + NADP+  (endoplasmic reticulum)
   Genes: CYP1B1 or CYP2U1 or CYP2S1

51. HMR_1155, EC 1.14.14.1
   6,7-dihydro-5-oxo-LTB4 + H+ + NADPH ⇌ 6,7-dihydro-LTB4 + NADP+  (endoplasmic reticulum)
   Genes: CYP1B1 or CYP2U1 or CYP2S1
   Evidence: PMID 9694844

52. HMR_1159, EC 6.2.1.3
   5-oxo-12(R)-hydroxy-eicosa-(8E,10E,14Z)-trienoyl-CoA + AMP + PPi ⇌ 6,7-dihydro-5-oxo-LTB4 + ATP + CoA  (endoplasmic reticulum)
   Genes: ACSL4 or ACSL3 or ACSL1
   Evidence: PMID 9784915

53. HMR_1152
   5-oxo-6-trans-LTB4 + H+ + NADPH ⇌ 6,7-dihydro-5-oxo-LTB4 + NADP+  (peroxisome)
   Genes: CYP1B1 or CYP2U1 or CYP2S1

54. HMR_1156, EC 1.14.14.1
   6,7-dihydro-5-oxo-LTB4 + H+ + NADPH ⇌ 6,7-dihydro-LTB4 + NADP+  (peroxisome)
   Genes: CYP1B1 or CYP2U1 or CYP2S1
   Evidence: PMID 9694844

55. HMR_1160, EC 6.2.1.3
   5-oxo-12(R)-hydroxy-eicosa-(8E,10E,14Z)-trienoyl-CoA + AMP + PPi ⇌ 6,7-dihydro-5-oxo-LTB4 + ATP + CoA  (peroxisome)
   Genes: ACSL4 or ACSL3 or ACSL1
   Evidence: PMID 9784915

56. HMR_1161, EC 1.3.3.6
   5-oxo-12(R)-hydroxy-eicosa-(8E,10E,14Z)-trienoyl-CoA + O2 → 5-oxo-12(R)-hydroxy-eicosa-(2E,8E,10E,14Z)-tetraenoyl-CoA + H2O2  (mitochondria)
   Genes: ACOX3 or ACOX1
   Evidence: PMID 7649996

57. HMR_1163, EC 4.2.1.17
   5-oxo-12(R)-hydroxy-eicosa-(2E,8E,10E,14Z)-tetraenoyl-CoA + H2O → 3(S),12(R)-dihydroxy-5-oxo-eicosa-(8E,10E,14Z)-trienoyl-CoA  (mitochondria)
   Genes: HADHA and EHHADH and ECHS1
   Evidence: PMID 7649996

58. HMR_1165, EC 1.1.1.35, 1.1.1.211
   3(S),12(R)-dihydroxy-5-oxo-eicosa-(8E,10E,14Z)-trienoyl-CoA + NAD+ → 3,5-dioxo-12(R)-hydroxy-eicosa-(8E,10E,14Z)-trienoyl-CoA + H+ + NADH  (mitochondria)
   Genes: HSD17B10 and HADHA and HADH
   Evidence: PMID 7649996

59. HMR_1167, EC 2.3.1.16, 1.1.1.211
   3,5-dioxo-12(R)-hydroxy-eicosa-(8E,10E,14Z)-trienoyl-CoA + CoA → 3-oxo-10(R)-hydroxy-octadeca-(6E,8E,12Z)-trienoyl-CoA + acetyl-CoA  (mitochondria)
   Genes: HADHA and HADHB and ACAA2
   Evidence: PMID 7649996

60. HMR_1170, EC 3.1.2.2
   3-oxo-10(R)-hydroxy-octadeca-(6E,8E,12Z)-trienoyl-CoA + H2O → 3-oxo-10(R)-hydroxy-octadeca-(6E,8E,12Z)-trienoate + CoA + H+  (mitochondria)
   Genes: ACOT7 or ACOT2 or ACOT1
   Evidence: PMID 11673457

61. HMR_1162, EC 1.3.3.6
   5-oxo-12(R)-hydroxy-eicosa-(8E,10E,14Z)-trienoyl-CoA + O2 → 5-oxo-12(R)-hydroxy-eicosa-(2E,8E,10E,14Z)-tetraenoyl-CoA + H2O2  (peroxisome)
   Genes: ACOX3 or ACOX1
   Evidence: PMID 7649996

62. HMR_1164, EC 4.2.1.17
   5-oxo-12(R)-hydroxy-eicosa-(2E,8E,10E,14Z)-tetraenoyl-CoA + H2O → 3(S),12(R)-dihydroxy-5-oxo-eicosa-(8E,10E,14Z)-trienoyl-CoA  (peroxisome)
   Genes: HADHA and EHHADH and ECI1 and ECI2
   Evidence: PMID 7649996

63. HMR_1166, EC 1.1.1.35, 1.1.1.211
   3(S),12(R)-dihydroxy-5-oxo-eicosa-(8E,10E,14Z)-trienoyl-CoA + NAD+ → 3,5-dioxo-12(R)-hydroxy-eicosa-(8E,10E,14Z)-trienoyl-CoA + H+ + NADH  (peroxisome)
   Genes: ACAA1 and EHHADH and HSD17B4
   Evidence: PMID 7649996

64. HMR_1168, EC 2.3.1.16
   3,5-dioxo-12(R)-hydroxy-eicosa-(8E,10E,14Z)-trienoyl-CoA + CoA → 3-oxo-10(R)-hydroxy-octadeca-(6E,8E,12Z)-trienoyl-CoA + acetyl-CoA  (peroxisome)
   Genes: ACAA1 and MYO5B
   Evidence: PMID 7649996

65. HMR_1171, EC 3.1.2.2
   3-oxo-10(R)-hydroxy-octadeca-(6E,8E,12Z)-trienoyl-CoA + H2O → 3-oxo-10(R)-hydroxy-octadeca-(6E,8E,12Z)-trienoate + CoA + H+  (peroxisome)
   Genes: ACOT7 or ACOT2 or ACOT1
   Evidence: PMID 11673457

66. HMR_1186
   5-oxo-(6E)-12-epi-LTB4 ⇌ 5-oxo-12-HETE  (cytosol)
   Evidence: PMID 1326548, 7929234

67. HMR_1190, EC 1.1.1.184
   5-oxo-(6E)-12-epi-LTB4 + H+ + NADPH ⇌ 6-trans-12-epi-LTB4 + NADP+  (cytosol)
   Genes: DHRS4 or CBR1 or CBR3
   Evidence: PMID 9694844

68. HMR_1191, EC 1.1.1.184
   5-oxo-(6E)-12-epi-LTB4 + H+ + NADPH ⇌ 6-trans-12-epi-LTB4 + NADP+  (mitochondria)
   Genes: DHRS4 or CBR1 or CBR3
   Evidence: PMID 9694844

69. HMR_1192, EC 1.1.1.184
   5-oxo-(6E)-12-epi-LTB4 + H+ + NADPH ⇌ 6-trans-12-epi-LTB4 + NADP+  (peroxisome)
   Genes: DHRS4 or CBR1 or CBR3
   Evidence: PMID 9694844

70. HMR_1193, EC 1.14.14.1
   5-oxo-(6E)-12-epi-LTB4 + H+ + NADPH ⇌ 6,7-dihydro-5-oxo-12-epi-LTB4 + NADP+  (cytosol)
   Genes: CYP1B1 or CYP2U1 or CYP2S1
   Evidence: PMID 9694844

71. HMR_1200, EC 6.2.1.3
   5-oxo-12(S)-hydroxy-eicosa-(8E,10E,14Z)-trienoyl-CoA + AMP + PPi ⇌ 6,7-dihydro-5-oxo-12-epi-LTB4 + ATP + CoA  (cytosol)
   Genes: ACSL4 or ACSL3 or ACSL1
   Evidence: PMID 9784915

72. HMR_1194, EC 1.14.14.1
   5-oxo-(6E)-12-epi-LTB4 + H+ + NADPH ⇌ 6,7-dihydro-5-oxo-12-epi-LTB4 + NADP+  (mitochondria)
   Genes: CYP1B1 or CYP2U1 or CYP2S1
   Evidence: PMID 9694844

73. HMR_1201, EC 6.2.1.3
   5-oxo-12(S)-hydroxy-eicosa-(8E,10E,14Z)-trienoyl-CoA + AMP + PPi ⇌ 6,7-dihydro-5-oxo-12-epi-LTB4 + ATP + CoA  (mitochondria)
   Genes: ACSL4 or ACSL3 or ACSL1
   Evidence: PMID 9784915

74. HMR_1195, EC 1.14.14.1
   5-oxo-(6E)-12-epi-LTB4 + H+ + NADPH ⇌ 6,7-dihydro-5-oxo-12-epi-LTB4 + NADP+  (endoplasmic reticulum)
   Genes: CYP1B1 or CYP2U1 or CYP2S1
   Evidence: PMID 9694844

75. HMR_1202, EC 6.2.1.3
   5-oxo-12(S)-hydroxy-eicosa-(8E,10E,14Z)-trienoyl-CoA + AMP + PPi ⇌ 6,7-dihydro-5-oxo-12-epi-LTB4 + ATP + CoA  (endoplasmic reticulum)
   Genes: ACSL4 or ACSL3 or ACSL1
   Evidence: PMID 9784915

76. HMR_1196, EC 1.14.14.1
   5-oxo-(6E)-12-epi-LTB4 + H+ + NADPH ⇌ 6,7-dihydro-5-oxo-12-epi-LTB4 + NADP+  (peroxisome)
   Genes: CYP1B1 or CYP2U1 or CYP2S1
   Evidence: PMID 9694844

77. HMR_1203, EC 6.2.1.3
   5-oxo-12(S)-hydroxy-eicosa-(8E,10E,14Z)-trienoyl-CoA + AMP + PPi ⇌ 6,7-dihydro-5-oxo-12-epi-LTB4 + ATP + CoA  (peroxisome)
   Genes: ACSL4 or ACSL3 or ACSL1
   Evidence: PMID 9784915

78. HMR_1204, EC 1.3.3.6
   5-oxo-12(S)-hydroxy-eicosa-(8E,10E,14Z)-trienoyl-CoA + O2 → 5-oxo-12(S)-hydroxy-eicosa-(2E,8E,10E,14Z)-tetraenoyl-CoA + H2O2  (mitochondria)
   Genes: ACOX3 or ACOX1
   Evidence: PMID 7649996

79. HMR_1206, EC 4.2.1.17
   5-oxo-12(S)-hydroxy-eicosa-(2E,8E,10E,14Z)-tetraenoyl-CoA + H2O → 3(S),12(S)-dihydroxy-5-oxo-eicosa-(8E,10E,14Z)-trienoyl-CoA  (mitochondria)
   Genes: HADHA and EHHADH and ECHS1
   Evidence: PMID 7649996

80. HMR_1208, EC 1.1.1.35, 1.1.1.211
   3(S),12(S)-dihydroxy-5-oxo-eicosa-(8E,10E,14Z)-trienoyl-CoA + NAD+ → 3,5-dioxo-12(S)-hydroxy-eicosa-(8E,10E,14Z)-trienoyl-CoA + H+ + NADH  (mitochondria)
   Genes: HSD17B10 and HADHA and HADH
   Evidence: PMID 7649996

81. HMR_1210, EC 2.3.1.16, 1.1.1.211
   3,5-dioxo-12(S)-hydroxy-eicosa-(8E,10E,14Z)-trienoyl-CoA + CoA → 3-oxo-10(S)-hydroxy-octadeca-(6E,8E,12Z)-trienoyl-CoA + acetyl-CoA  (mitochondria)
   Genes: HADHA and HADHB and ACAA2
   Evidence: PMID 7649996

82. HMR_1212, EC 3.1.2.2
   3-oxo-10(S)-hydroxy-octadeca-(6E,8E,12Z)-trienoyl-CoA + H2O → 3-oxo-10(S)-hydroxy-octadeca-(6E,8E,12Z)-trienoate + CoA + H+  (mitochondria)
   Genes: ACOT7 or ACOT2 or ACOT1
   Evidence: PMID 11673457

83. HMR_1205, EC 1.3.3.6
   5-oxo-12(S)-hydroxy-eicosa-(8E,10E,14Z)-trienoyl-CoA + O2 → 5-oxo-12(S)-hydroxy-eicosa-(2E,8E,10E,14Z)-tetraenoyl-CoA + H2O2  (peroxisome)
   Genes: ACOX3 or ACOX1
   Evidence: PMID 7649996

84. HMR_1207, EC 4.2.1.17
   5-oxo-12(S)-hydroxy-eicosa-(2E,8E,10E,14Z)-tetraenoyl-CoA + H2O → 3(S),12(S)-dihydroxy-5-oxo-eicosa-(8E,10E,14Z)-trienoyl-CoA  (peroxisome)
   Genes: HADHA and EHHADH and ECI1 and ECI2
   Evidence: PMID 7649996

85. HMR_1209, EC 1.1.1.35, 1.1.1.211
   3(S),12(S)-dihydroxy-5-oxo-eicosa-(8E,10E,14Z)-trienoyl-CoA + NAD+ → 3,5-dioxo-12(S)-hydroxy-eicosa-(8E,10E,14Z)-trienoyl-CoA + H+ + NADH  (peroxisome)
   Genes: ACAA1 and EHHADH and HSD17B4
   Evidence: PMID 7649996

86. HMR_1211, EC 2.3.1.16
   3,5-dioxo-12(S)-hydroxy-eicosa-(8E,10E,14Z)-trienoyl-CoA + CoA → 3-oxo-10(S)-hydroxy-octadeca-(6E,8E,12Z)-trienoyl-CoA + acetyl-CoA  (peroxisome)
   Genes: ACAA1 and MYO5B
   Evidence: PMID 7649996

87. HMR_1213, EC 3.1.2.2
   3-oxo-10(S)-hydroxy-octadeca-(6E,8E,12Z)-trienoyl-CoA + H2O → 3-oxo-10(S)-hydroxy-octadeca-(6E,8E,12Z)-trienoate + CoA + H+  (peroxisome)
   Genes: ACOT7 or ACOT2 or ACOT1
   Evidence: PMID 11673457

88. HMR_1236, EC 1.14.13.30
   20-OH-10,11-dihydro-LTB4 + H+ + NADPH + O2 → 10,11-dihydro-20-dihydroxy-LTB4 + H2O + NADP+  (cytosol)
   Genes: CYP4F11
   Evidence: PMID 9862787, 8244977

89. HMR_1238, EC 1.14.13.30
   10,11-dihydro-20-dihydroxy-LTB4 + H+ + NADPH + O2 → 10,11-dihydro-20-trihydroxy-LTB4 + H2O + NADP+  (cytosol)
   Genes: CYP4F11
   Evidence: PMID 9862787, 8244977

90. HMR_1241
   10,11-dihydro-20-trihydroxy-LTB4 ⇌ 20-COOH-10,11-dihydro-LTB4 + H+ + H2O  (cytosol)

91. HMR_1244, EC 1.1.1.184
   20-COOH-10,11-dihydro-LTB4 + NADP+ → 20-COOH-LTB4 + H+ + NADPH  (cytosol)
   Genes: DHRS4 or CBR1 or CBR3
   Evidence: PMID 9862787, 8847485

92. HMR_1248, EC 6.2.1.3
   20-COOH-LTB4 + ATP + CoA ⇌ 20-CoA-20-oxo-LTB4 + AMP + PPi  (cytosol)
   Genes: ACSL4 or ACSL3 or ACSL1
   Evidence: PMID 9784915

93. HMR_1245, EC 1.1.1.184
   20-COOH-10,11-dihydro-LTB4 + NADP+ → 20-COOH-LTB4 + H+ + NADPH  (mitochondria)
   Genes: DHRS4 or CBR1 or CBR3
   Evidence: PMID 9862787, 8847485

94. HMR_1249, EC 6.2.1.3
   20-COOH-LTB4 + ATP + CoA ⇌ 20-CoA-20-oxo-LTB4 + AMP + PPi  (mitochondria)
   Genes: ACSL4 or ACSL3 or ACSL1
   Evidence: PMID 9784915

95. HMR_1253, EC 1.3.3.6
   20-CoA-20-oxo-LTB4 + O2 → (18E)-20-oxo-20-CoA-LTB4 + H2O2  (mitochondria)
   Genes: ACOX3 or ACOX1
   Evidence: PMID 12054595

96. HMR_1255, EC 4.2.1.17
   (18E)-20-oxo-20-CoA-LTB4 + H2O → 20-CoA-20-oxo-18r-hydroxy-LTB4  (mitochondria)
   Genes: HADHA and EHHADH and ECHS1
   Evidence: PMID 12054595

97. HMR_1257, EC 1.1.1.35, 1.1.1.211
   20-CoA-20-oxo-18r-hydroxy-LTB4 + NAD+ → 18,20-dioxo-20-CoA-LTB4 + H+ + NADH  (mitochondria)
   Genes: HSD17B10 and HADHA and HADH
   Evidence: PMID 12054595

98. HMR_1259, EC 2.3.1.16, 1.1.1.211
   18,20-dioxo-20-CoA-LTB4 + CoA → 18-CoA-18-oxo-dinor-LTB4 + acetyl-CoA  (mitochondria)
   Genes: HADHA and HADHB and ACAA2
   Evidence: PMID 12054595

99. HMR_1261, EC 3.1.2.2
   18-CoA-18-oxo-dinor-LTB4 + H2O → CoA + H+ + omega-carboxy-trinor-LTB4  (mitochondria)
   Genes: ACOT7 or ACOT2 or ACOT1
   Evidence: PMID 11673457

100. HMR_1246, EC 1.1.1.184
   20-COOH-10,11-dihydro-LTB4 + NADP+ → 20-COOH-LTB4 + H+ + NADPH  (peroxisome)
   Genes: DHRS4 or CBR1 or CBR3
   Evidence: PMID 9862787, 8847485

101. HMR_1251, EC 6.2.1.3
   20-COOH-LTB4 + ATP + CoA ⇌ 20-CoA-20-oxo-LTB4 + AMP + PPi  (peroxisome)
   Genes: ACSL4 or ACSL3 or ACSL1
   Evidence: PMID 9784915

102. HMR_1254, EC 1.3.3.6
   20-CoA-20-oxo-LTB4 + O2 → (18E)-20-oxo-20-CoA-LTB4 + H2O2  (peroxisome)
   Genes: ACOX3 or ACOX1
   Evidence: PMID 12054595

103. HMR_1256, EC 4.2.1.17
   (18E)-20-oxo-20-CoA-LTB4 + H2O → 20-CoA-20-oxo-18r-hydroxy-LTB4  (peroxisome)
   Genes: HADHA and EHHADH and ECI1 and ECI2
   Evidence: PMID 12054595

104. HMR_1258, EC 1.1.1.35, 1.1.1.211
   20-CoA-20-oxo-18r-hydroxy-LTB4 + NAD+ → 18,20-dioxo-20-CoA-LTB4 + H+ + NADH  (peroxisome)
   Genes: ACAA1 and EHHADH and HSD17B4
   Evidence: PMID 12054595

105. HMR_1260, EC 2.3.1.16
   18,20-dioxo-20-CoA-LTB4 + CoA → 18-CoA-18-oxo-dinor-LTB4 + acetyl-CoA  (peroxisome)
   Genes: ACAA1 and MYO5B
   Evidence: PMID 12054595

106. HMR_1262, EC 3.1.2.2
   18-CoA-18-oxo-dinor-LTB4 + H2O → CoA + H+ + omega-carboxy-trinor-LTB4  (peroxisome)
   Genes: ACOT7 or ACOT2 or ACOT1
   Evidence: PMID 11673457

107. HMR_1250, EC 6.2.1.3
   20-COOH-LTB4 + ATP + CoA ⇌ 20-CoA-20-oxo-LTB4 + AMP + PPi  (endoplasmic reticulum)
   Genes: ACSL4 or ACSL3 or ACSL1
   Evidence: PMID 9784915

108. HMR_1265, EC 6.2.1.3
   10,11-dihydro-LTB4-CoA + AMP + PPi ⇌ 10,11-dihydro-LTB4 + ATP + CoA  (endoplasmic reticulum)
   Genes: ACSL4 or ACSL3 or ACSL1
   Evidence: PMID 9784915

109. HMR_1270, EC 1.3.3.6
   10,11-dihydro-LTB4-CoA + O2 → 5(S),12(R)-dihydroxy-eicosa-2,8-trans-6,14-cis-tetraenoyl-CoA + H2O2  (mitochondria)
   Genes: ACOX3 or ACOX1
   Evidence: PMID 11368003, 9862787

110. HMR_1272, EC 4.2.1.17
   5(S),12(R)-dihydroxy-eicosa-2,8-trans-6,14-cis-tetraenoyl-CoA + H2O → 3(S),5(S),12(R)-trihydroxy-eicosa-8-trans-6,14-cis-trienoyl-CoA  (mitochondria)
   Genes: HADHA and EHHADH and ECHS1
   Evidence: PMID 11368003, 9862787

111. HMR_1274, EC 1.1.1.35, 1.1.1.211
   3(S),5(S),12(R)-trihydroxy-eicosa-8-trans-6,14-cis-trienoyl-CoA + NAD+ → 3-oxo-5(S),12(R)-dihydroxy-eicosa-8-trans-6,14-cis-trienoyl-CoA + H+ + NADH  (mitochondria)
   Genes: HSD17B10 and HADHA and HADH
   Evidence: PMID 11368003, 9862787

112. HMR_1276, EC 2.3.1.16, 1.1.1.211
   3-oxo-5(S),12(R)-dihydroxy-eicosa-8-trans-6,14-cis-trienoyl-CoA + CoA → 3(S),10(R)-OH-octadeca-6-trans-4,12-cis-trienoyl-CoA + acetyl-CoA  (mitochondria)
   Genes: HADHA and HADHB and ACAA2
   Evidence: PMID 9862787, 11368003

113. HMR_1278, EC 3.1.2.2
   3(S),10(R)-OH-octadeca-6-trans-4,12-cis-trienoyl-CoA + H2O → 3(S),10(R)-OH-octadeca-6-trans-4,12-cis-trienoate + CoA + H+  (mitochondria)
   Genes: ACOT7 or ACOT2 or ACOT1
   Evidence: PMID 11673457

114. HMR_1271, EC 1.3.3.6
   10,11-dihydro-LTB4-CoA + O2 → 5(S),12(R)-dihydroxy-eicosa-2,8-trans-6,14-cis-tetraenoyl-CoA + H2O2  (peroxisome)
   Genes: ACOX3 or ACOX1
   Evidence: PMID 11368003, 9862787

115. HMR_1273, EC 4.2.1.17
   5(S),12(R)-dihydroxy-eicosa-2,8-trans-6,14-cis-tetraenoyl-CoA + H2O → 3(S),5(S),12(R)-trihydroxy-eicosa-8-trans-6,14-cis-trienoyl-CoA  (peroxisome)
   Genes: HADHA and EHHADH and ECI1 and ECI2
   Evidence: PMID 11368003, 9862787

116. HMR_1275, EC 1.1.1.35, 1.1.1.211
   3(S),5(S),12(R)-trihydroxy-eicosa-8-trans-6,14-cis-trienoyl-CoA + NAD+ → 3-oxo-5(S),12(R)-dihydroxy-eicosa-8-trans-6,14-cis-trienoyl-CoA + H+ + NADH  (peroxisome)
   Genes: ACAA1 and EHHADH and HSD17B4
   Evidence: PMID 11368003, 9862787

117. HMR_1277, EC 2.3.1.16
   3-oxo-5(S),12(R)-dihydroxy-eicosa-8-trans-6,14-cis-trienoyl-CoA + CoA → 3(S),10(R)-OH-octadeca-6-trans-4,12-cis-trienoyl-CoA + acetyl-CoA  (peroxisome)
   Genes: ACAA1 and MYO5B
   Evidence: PMID 9862787, 11368003

118. HMR_1279, EC 3.1.2.2
   3(S),10(R)-OH-octadeca-6-trans-4,12-cis-trienoyl-CoA + H2O → 3(S),10(R)-OH-octadeca-6-trans-4,12-cis-trienoate + CoA + H+  (peroxisome)
   Genes: ACOT7 or ACOT2 or ACOT1
   Evidence: PMID 11673457

119. HMR_1287, EC 1.14.13.34
   H+ + leukotriene E4 + NADPH + O2 → 20-hydroxy-LTE4 + H2O + NADP+  (peroxisome)
   Evidence: PMID 12054595

120. HMR_1288, EC 1.1.1.1
   20-hydroxy-LTE4 + NAD+ → 20-oxo-LTE4 + H+ + NADH  (peroxisome)
   Genes: ADHFE1 or ADH6 or ADH5
   Evidence: PMID 12054595

121. HMR_1289, EC 1.2.1.3
   20-oxo-LTE4 + H2O + NAD+ → 20-COOH-LTE4 + 2 H+ + NADH  (peroxisome)
   Genes: ALDH3A2 or ALDH2 or ALDH1B1 or ALDH9A1 or ALDH7A1
   Evidence: PMID 12054595

122. HMR_1290, EC 6.2.1.3
   20-COOH-LTE4-CoA + AMP + PPi ⇌ 20-COOH-LTE4 + ATP + CoA  (peroxisome)
   Genes: ACSL4 or ACSL3 or ACSL1
   Evidence: PMID 9784915

123. HMR_1291, EC 1.3.3.6
   20-COOH-LTE4-CoA + O2 → (18E)-20-oxo-20-CoA-LTE4 + H2O2  (peroxisome)
   Genes: ACOX3 or ACOX1
   Evidence: PMID 12054595

124. HMR_1292, EC 4.2.1.17
   (18E)-20-oxo-20-CoA-LTE4 + H2O → 18(R)-hydroxy-20-oxo-20-CoA-LTE4  (peroxisome)
   Genes: HADHA and EHHADH and ECI1 and ECI2
   Evidence: PMID 12054595

125. HMR_1293, EC 1.1.1.35, 1.1.1.211
   18(R)-hydroxy-20-oxo-20-CoA-LTE4 + NAD+ → 20-COOH-18-oxo-LTE4-CoA + H+ + NADH  (peroxisome)
   Genes: ACAA1 and EHHADH and HSD17B4
   Evidence: PMID 12054595

126. HMR_1294, EC 2.3.1.16
   20-COOH-18-oxo-LTE4-CoA + CoA → acetyl-CoA + omega-COOH-dinor-LTE4-CoA  (peroxisome)
   Genes: ACAA1 and MYO5B
   Evidence: PMID 12054595

127. HMR_1295, EC 3.1.2.2
   18-COOH-LTE4 + CoA + H+ ⇌ H2O + omega-COOH-dinor-LTE4-CoA  (peroxisome)
   Genes: ACOT7 or ACOT2 or ACOT1
   Evidence: PMID 11673457

128. HMR_1296, EC 1.3.3.6
   O2 + omega-COOH-dinor-LTE4-CoA → 18-COOH-(16E)-dinor-LTE5-CoA + H2O2  (peroxisome)
   Genes: ACAA1 or ACOX3 or ACOX1
   Evidence: PMID 12054595

129. HMR_1297, EC 1.3.1.34
   18-COOH-(15E)-dinor-LTE4-CoA + NADP+ ⇌ 18-COOH-(16E)-dinor-LTE5-CoA + H+ + NADPH  (peroxisome)
   Genes: DECR1 or DECR2
   Evidence: PMID 12054595

130. HMR_1298, EC 5.3.3.8
   16e-18-oxo-18-CoA-dinor-LTE4 ⇌ 18-COOH-(15E)-dinor-LTE4-CoA  (peroxisome)
   Genes: HADHA and EHHADH and ECI1 and ECI2
   Evidence: PMID 12054595

131. HMR_1301, EC 2.3.1.16
   16e-18-oxo-18-CoA-dinor-LTE4 + CoA + H2O → acetyl-CoA + 5 H+ + omega-COOH-tetranor-LTE3-CoA  (peroxisome)
   Genes: ACAA1 and MYO5B

132. HMR_1303, EC 1.3.3.6
   3 H+ + O2 + omega-COOH-tetranor-LTE3-CoA → (13E)-tetranor-16-oxo-16-CoA-LTE4 + H2O2  (peroxisome)
   Genes: ACOX3 or ACOX1

133. HMR_1304, EC 3.1.2.2
   (13E)-tetranor-16-oxo-16-CoA-LTE4 + H2O → (13E)-tetranor-16-carboxy-LTE4 + CoA + H+  (peroxisome)
   Genes: ACOT7 or ACOT2 or ACOT1
   Evidence: PMID 11673457